Cofactor and Prosthetic Group Biosynthesis in Azotobacter vinelandii CA6
Subsystem of Azotobacter vinelandii CA6 (jmcamza/biotech-strains-gems), a genome-scale metabolic model of Azotobacter vinelandii CA6. It holds 128 reactions and 129 genes.
The model file names no subsystems; reactions are grouped by the subsystem or pathway that their identifiers have in BiGG, VMH, KEGG or MetaCyc, so a group may be only a fragment of its pathway.

- 4-amino-4-deoxychorismate -> 4-Aminobenzoate + H+ + Pyruvate in the cytosol. 4-aminobenzoate synthase (EC 4.1.3.38), encoded by pabC [WP_012700127_1] or mltG [WP_012700128_1].
- Glyceraldehyde 3-phosphate + H+ + Pyruvate -> CO2 + 1-deoxy-D-xylulose 5-phosphate in the cytosol. 1-deoxy-D-xylulose 5-phosphate synthase (EC 2.2.1.7), encoded by dxs [WP_012699457_1].
- 1-deoxy-D-xylulose 5-phosphate + H+ + NADPH -> 2-C-methyl-D-erythritol 4-phosphate + NADP+ in the cytosol. 1-deoxy-D-xylulose reductoisomerase (EC 1.1.1.267), encoded by WP_012702408.1.
- 2-C-methyl-D-erythritol 4-phosphate + CTP + H+ -> 4-(cytidine 5'-diphospho)-2-C-methyl-D-erythritol + Diphosphate in the cytosol. 2-C-methyl-D-erythritol 4-phosphate cytidylyltransferase (EC 2.7.7.60), encoded by ispD [WP_012702392_1].
- 4-(cytidine 5'-diphospho)-2-C-methyl-D-erythritol + ATP -> 2-phospho-4-(cytidine 5'-diphospho)-2-C-methyl-D-erythritol + ADP + H+ in the cytosol. 4-(cytidine 5'-diphospho)-2-C-methyl-D-erythritol kinase (EC 2.7.1.148), encoded by ispE [WP_012702656_1].
- 2-phospho-4-(cytidine 5'-diphospho)-2-C-methyl-D-erythritol -> 2-C-methyl-D-erythritol 2,4-cyclodiphosphate + CMP in the cytosol. 2-C-methyl-D-erythritol 2,4-cyclodiphosphate synthase (EC 4.6.1.12), encoded by ispF [WP_012702388_1].
- 2-C-methyl-D-erythritol 2,4-cyclodiphosphate + NADH -> 1-hydroxy-2-methyl-2-(E)-butenyl 4-diphosphate + H2O + NAD+ in the cytosol. 2C-methyl-D-erythritol 2,4 cyclodiphosphate dehydratase, encoded by ACZ5DL_RS19015 [WP_012699647_1].
- H+ + 1-hydroxy-2-methyl-2-(E)-butenyl 4-diphosphate + NADH -> Dimethylallyl diphosphate + H2O + NAD+ in the cytosol. 1-hydroxy-2-methyl-2-(E)-butenyl 4-diphosphate reductase (dmpp) (EC 1.17.1.2), encoded by rpsA [WP_012700217_1].
- Dimethylallyl diphosphate + Isopentenyl diphosphate -> Geranyl diphosphate + Diphosphate in the cytosol. Dimethylallyltranstransferase (EC 2.5.1.1), encoded by ispA [WP_012699458_1].
- Geranyl diphosphate + Isopentenyl diphosphate -> Farnesyl diphosphate + Diphosphate in the cytosol. Geranyltranstransferase (EC 2.5.1.10), encoded by ispA [WP_012699458_1].
- Farnesyl diphosphate + H2O + Protoheme -> Heme O + Diphosphate in the cytosol. Heme O synthase (EC 2.5.1.-), encoded by cyoE [WP_012698789_1].
- Farnesyl diphosphate + 5 Isopentenyl diphosphate -> All-trans-Octaprenyl diphosphate + 5 Diphosphate in the cytosol. Octaprenyl pyrophosphate synthase (EC 2.5.1.90), encoded by ACZ5DL_RS04470 [WP_012702589_1].
- 1,4-Dihydroxy-2-naphthoate + All-trans-Octaprenyl diphosphate -> 2-Demethylmenaquinone 8 + CO2 + H+ + Diphosphate in the cytosol. 1,4-dihydroxy-2-naphthoate octaprenyltransferase, no gene assigned.
- 2-Demethylmenaquinone 8 + S-Adenosyl-L-methionine -> S-Adenosyl-L-homocysteine + H+ + Menaquinone 8 in the cytosol. S-adenosylmethione:2-demethylmenaquinone methyltransferase, encoded by rraA [WP_012700915_1] or ubiE [WP_012703022_1].
- 4-Hydroxybenzoate + All-trans-Octaprenyl diphosphate -> 3-Octaprenyl-4-hydroxybenzoate + Diphosphate in the cytosol. Hydroxybenzoate octaprenyltransferase (EC 2.5.1.39), encoded by ubiA [WP_012703314_1].
- 3-Octaprenyl-4-hydroxybenzoate + H+ -> 2-Octaprenylphenol + CO2 in the cytosol. Octaprenyl-hydroxybenzoate decarboxylase (EC 4.1.1.98), encoded by ubiD [WP_012703207_1].
- 2-Octaprenylphenol + 0.5 O2 -> 2-Octaprenyl-6-hydroxyphenol in the cytosol. 2-Octaprenylphenol hydroxylase, encoded by ubiB [WP_012703024_1].
- Farnesyl diphosphate + 8 Isopentenyl diphosphate -> 8 Diphosphate + Undecaprenyl diphosphate in the cytosol. Undecaprenyl diphosphate synthase (EC 2.5.1, 2.5.1.31, 2.5.1.), encoded by uppS [WP_012702410_1].
- Isopentenyl diphosphate <-> Dimethylallyl diphosphate in the cytosol. Isopentenyl-diphosphate D-isomerase (EC 5.3.3.2), encoded by ACZ5DL_RS20315 [WP_012699375_1] or idi [WP_012700673_1].
- H+ + 1-hydroxy-2-methyl-2-(E)-butenyl 4-diphosphate + NADH -> H2O + Isopentenyl diphosphate + NAD+ in the cytosol. 1-hydroxy-2-methyl-2-(E)-butenyl 4-diphosphate reductase (ipdp) (EC 1.17.1.2), encoded by ispH [WP_012699830_1] or rpsA [WP_012700217_1].
- 1-deoxy-D-xylulose 5-phosphate + NAD+ + O-Phospho-4-hydroxy-L-threonine -> CO2 + H+ + 2 H2O + NADH + Pyridoxine 5'-phosphate + Phosphate in the cytosol. Pyridoxine 5'-phosphate synthase, encoded by pdxJ [WP_012700019_1] and WP_012703150.1.
- O2 + Pyridoxine 5'-phosphate -> Hydrogen peroxide + Pyridoxal 5'-phosphate in the cytosol. Pyridoxine 5'-phosphate oxidase (EC 1.4.3.5), encoded by pdxH [WP_012700568_1].
- ATP + L-Cysteine + 1-deoxy-D-xylulose 5-phosphate + L-Tyrosine -> 4-Methyl-5-(2-phosphoethyl)-thiazole + L-Alanine + AMP + CO2 + H+ + H2O + Diphosphate + 4-Hydroxy-benzyl alcohol in the cytosol. Thiazole phosphate synthesis, encoded by thiL [WP_012699353_1].
- 2-Methyl-4-amino-5-hydroxymethylpyrimidine diphosphate + 4-Methyl-5-(2-phosphoethyl)-thiazole + H+ -> Diphosphate + Thiamin monophosphate in the cytosol. Thiamine-phosphate diphosphorylase (EC 2.5.1.3), encoded by thiE [WP_012699591_1].
- ATP + Thiamin monophosphate -> ADP + Thiamine diphosphate in the cytosol. Thiamine-phosphate kinase (EC 2.7.4.16), encoded by thiL [WP_012699353_1] or thiI [WP_012703059_1].
- H2O + Thiamine diphosphate -> H+ + Phosphate + Thiamin monophosphate in the cytosol. Thiamin pyrophosphatase (EC 3.6.1.15), encoded by ACZ5DL_RS10395 [WP_012701394_1].
- 2-Demethylmenaquinol 8 + S-Adenosyl-L-methionine -> S-Adenosyl-L-homocysteine + H+ + Menaquinol 8 in the cytosol. S-adenosylmethione:2-demthylmenaquinole methyltransferase (menaquinone 8) (EC 2.1.1.163), encoded by ubiE [WP_012703022_1].
- 5-amino-1-(5-phospho-D-ribosyl)imidazole + H2O + NAD+ -> 4-Amino-2-methyl-5-phosphomethylpyrimidine + 2 Formate + 3 H+ + NADH in the cytosol. 4-amino-2-methyl-5-phosphomethylpyrimidine synthetase, encoded by thiC [WP_012702945_1].
- 4-Amino-2-methyl-5-phosphomethylpyrimidine + ATP -> 2-Methyl-4-amino-5-hydroxymethylpyrimidine diphosphate + ADP in the cytosol. Phosphomethylpyrimidine kinase (EC 2.7.4.7), encoded by thiE [WP_012699591_1] or ACZ5DL_RS19300 [WP_041807505_1].
- 2-Methyl-4-amino-5-hydroxymethylpyrimidine diphosphate + H2O -> 4-Amino-2-methyl-5-phosphomethylpyrimidine + H+ + Phosphate in the cytosol. 2-Methyl-4-amino-5-hydroxymethylpyrimidine diphosphatase, encoded by ACZ5DL_RS10395 [WP_012701394_1].
- 5-Amino-6-(5'-phosphoribosylamino)uracil + H+ + NADPH -> 5-Amino-6-(5'-phosphoribitylamino)uracil + NADP+ in the cytosol. 5-amino-6-(5-phosphoribosylamino)uracil reductase (EC 1.1.1.193), encoded by WP_072432509.1.
- 5-Amino-6-(5'-phosphoribitylamino)uracil + H2O -> 4-(1-D-Ribitylamino)-5-aminouracil + Phosphate in the cytosol. Pyrimidine phosphatase (EC 3.1.3.-), no gene assigned.
- 4-(1-D-Ribitylamino)-5-aminouracil + 3,4-dihydroxy-2-butanone 4-phosphate -> 6,7-Dimethyl-8-(1-D-ribityl)lumazine + 2 H2O + Phosphate in the cytosol. Riboflavin synthase (EC 2.5.1.78), encoded by ribH [WP_012699351_1].
- 2 6,7-Dimethyl-8-(1-D-ribityl)lumazine -> 4-(1-D-Ribitylamino)-5-aminouracil + Riboflavin in the cytosol. Riboflavin synthase (EC 2.5.1.9), encoded by ACZ5DL_RS20440 [WP_012699349_1].
- H+ + NADPH + Riboflavin -> NADP+ + Reduced riboflavin in the cytosol. Flavin reductase (EC 1.5.1.41), encoded by ACZ5DL_RS01285 [WP_012703206_1].
- H+ + NADH + Riboflavin -> NAD+ + Reduced riboflavin in the cytosol. Flavin reductase (NAD) (EC 1.5.1.41), encoded by ACZ5DL_RS01285 [WP_012703206_1].
- ATP + Riboflavin -> ADP + FMN + H+ in the cytosol. Riboflavin kinase (EC 2.7.1.26), encoded by WP_012700803.1 or ribF [WP_041806975_1].
- ATP + FMN + H+ -> FAD + Diphosphate in the cytosol. FMN adenylyltransferase (EC 2.7.7.2), encoded by ribF [WP_041806975_1].
- FMN + H+ + NADH -> Reduced FMN + NAD+ in the cytosol. FMN reductase (EC 1.5.1.42), encoded by ACZ5DL_RS13845 [WP_012700689_1] or ACZ5DL_RS01285 [WP_012703206_1].
- FMN + H+ + NADPH -> Reduced FMN + NADP+ in the cytosol. FMN reductase (EC 1.5.1.39), encoded by ssuE [WP_012701603_1] or ACZ5DL_RS01285 [WP_012703206_1].
- L-Aspartate + H+ -> Beta-Alanine + CO2 in the cytosol. Aspartate 1-decarboxylase (EC 4.1.1.15), encoded by panD [WP_012702764_1].
- Beta-Alanine + ATP + (R)-Pantoate -> AMP + H+ + (R)-Pantothenate + Diphosphate in the cytosol. Pantothenate synthase (EC 6.3.2.1), encoded by panC [WP_012702763_1].
- ATP + (R)-Pantothenate -> D-4'-Phosphopantothenate + ADP + H+ in the cytosol. Pantothenate kinase (EC 2.7.1.33), encoded by ACZ5DL_RS20770 [WP_012699287_1].
- L-Aspartate + O2 -> H+ + Hydrogen peroxide + Iminoaspartate in the cytosol. L-aspartate oxidase (EC 1.4.3.16), encoded by nadB [WP_012700006_1].
- Dihydroxyacetone phosphate + Iminoaspartate -> 2 H2O + Phosphate + Quinolinate in the cytosol. Quinolinate synthase (EC 2.5.1.72), encoded by nadA [WP_012702068_1].
- 2 H+ + 5-Phospho-alpha-D-ribose 1-diphosphate + Quinolinate -> CO2 + Nicotinate D-ribonucleotide + Diphosphate in the cytosol. Nicotinate-nucleotide diphosphorylase (carboxylating) (EC 2.4.2.19), encoded by nadC [WP_012699858_1].
- L-Cysteine + Dethiobiotin -> L-Alanine + Biotin + 2 H+ in the cytosol. Biotin synthase (ala-L producing), encoded by bioB [WP_012699279_1].
- Dethiobiotin + 2 Sulfur <-> Biotin + Hydrogen sulfide in the cytosol. Biotin synthase (EC 2.8.1.6), no gene assigned.
- S-Adenosyl-L-methionine + Dethiobiotin + Sulfur -> Biotin + 5'-Deoxyadenosine + H+ + L-Methionine in the cytosol. Biotin synthase (EC 2.8.1.6), encoded by bioB [WP_012699279_1].
- 5'-Deoxyadenosine + H2O -> 5'-deoxyribose + Adenine in the cytosol. 5'-deoxyadenosine nuclosidase, no gene assigned.
- Chorismate -> 4-Hydroxybenzoate + Pyruvate in the cytosol. Chorismate pyruvate lyase (EC 4.1.3.40), encoded by ACZ5DL_RS00770 [WP_012703313_1].
- GTP + H2O -> Cyclic pyranopterin monophosphate + Diphosphate in the cytosol. Cyclic pyranopterin monophosphate synthase (EC 4.1.99.18), encoded by moaC [WP_012699776_1] and pqqE [WP_012702666_1].
- Cyclic pyranopterin monophosphate + Cu2+ + 2 MoaD Protein with thiocarboxylate -> 5 H+ + 2 MoaD Protein with carboxylate + Molybdopterin in the cytosol. Molybdopterin synthase, encoded by ACZ5DL_RS18400 [WP_012699777_1] and moaE [WP_012699778_1].
- ATP + H+ + MoaD Protein with carboxylate -> MoaD Protein with bound AMP + Diphosphate in the cytosol. Molybdopterin synthase sulfurylase, encoded by ACZ5DL_RS04175 [WP_012702650_1].
- IscS with bound sulfur + MoaD Protein with bound AMP + NADH -> AMP + IscS sulfur acceptor protein + MoaD Protein with thiocarboxylate + NAD+ in the cytosol. MoaD sulfuration (nadh, assumed), encoded by ACZ5DL_RS18400 [WP_012699777_1] and ACZ5DL_RS04665 [WP_012702551_1].
- L-Cysteine + IscS sulfur acceptor protein -> L-Alanine + IscS with bound sulfur in the cytosol. ISC Cysteine desulfuration, encoded by nifS [WP_012698854_1] or ACZ5DL_RS04665 [WP_012702551_1].
- [2Fe-1S] desulfurated iron-sulfur cluster + IscS with bound sulfur + IscU scaffold protein -> 4 H+ + IscS sulfur acceptor protein + IscU with bound [2Fe-2S] cluster in the cytosol. ISC [2Fe-2S] regeneration, encoded by (nifU [WP_012698853_1] and nifS [WP_012698854_1]) or (iscU [WP_012702550_1] and ACZ5DL_RS04665 [WP_012702551_1]).
- FADH2 + 2 Fe2+ + 2 IscS with bound sulfur + IscU with bound [2Fe-2S] cluster -> FAD + 6 H+ + 2 IscS sulfur acceptor protein + IscU with two bound [2Fe-2S] clusters in the cytosol. ISC [2Fe-2S] Synthesis II, encoded by (nifU [WP_012698853_1] and nifS [WP_012698854_1]) or (iscU [WP_012702550_1] and ACZ5DL_RS04665 [WP_012702551_1] and cyaY [WP_012703233_1]).
- FADH2 + 2 H+ + IscU with two bound [2Fe-2S] clusters -> FAD + IscU with bound [4Fe-4S] cluster in the cytosol. ISC [4Fe-4S] Reduction, encoded by iscU [WP_012702550_1] or (nifU [WP_012698853_1] and nifS [WP_012698854_1]).
- 4 H+ + IscU with bound [4Fe-4S] cluster -> [4Fe-4S] iron-sulfur cluster + IscU scaffold protein in the cytosol. ISC [4Fe-4S] Transfer, encoded by (nifU [WP_012698853_1] and nifS [WP_012698854_1]) or (iscA [WP_012702549_1] and iscU [WP_012702550_1]).
- [4Fe-4S] iron-sulfur cluster + 2 S-Adenosyl-L-methionine + H+ + NAD+ + Octanoate (protein bound) -> [2Fe-2S] iron-sulfur cluster + 2 5'-Deoxyadenosine + 2 Fe2+ + Lipoate (protein bound) + 2 L-Methionine + NADH in the cytosol. Lipoate synthase, encoded by lipA [WP_012699516_1].
- [2Fe-2S] iron-sulfur cluster + S-Adenosyl-L-methionine + Dethiobiotin -> [2Fe-1S] desulfurated iron-sulfur cluster + Biotin + 5'-Deoxyadenosine + H+ + L-Methionine in the cytosol. Biotin synthase, encoded by bioB [WP_012699279_1].
- Fe2+ + Protoporphyrin -> 2 H+ + Protoheme in the cytosol. Ferrochelatase (EC 4.99.1.1), encoded by hemH [WP_012702643_1].
- Fe2+ + Sirohydrochlorin -> 3 H+ + Siroheme in the cytosol. Sirohydrochlorin ferrochelatase (EC 4.99.1.4), encoded by cysG [WP_012701377_1].
- 4 H+ + IscU with bound [2Fe-2S] cluster -> [2Fe-2S] iron-sulfur cluster + IscU scaffold protein in the cytosol. ISC [2Fe-2S] Transfer, encoded by (nifU [WP_012698853_1] and nifS [WP_012698854_1]) or (iscA [WP_012702549_1] and iscU [WP_012702550_1]).
- ATP + H+ + Molybdopterin -> Adenylated molybdopterin + Diphosphate in the cytosol. Molybdopterin adenylyltransferase (EC 2.7.7.75), encoded by moaB [WP_041807033_1].
- Molybdenum cofactor + Adenylated molybdopterin -> AMP + Bis-molybdenum cofactor + Cu2+ in the cytosol. Bis-molybdenum cofactor synthase, encoded by ACZ5DL_RS17055 [WP_012700048_1].
- Bis-molybdenum cofactor + GTP + H+ -> Bis-molybdopterin mono-guanine dinucleotide + Diphosphate in the cytosol. Bis-molybdopterin guanine dinucleotide synthase (single GDP), encoded by WP_012700046.1.
- Bis-molybdopterin mono-guanine dinucleotide + GTP + H+ -> Bis-molybdopterin guanine dinucleotide + Diphosphate in the cytosol. Bis-molybdopterin guanine dinucleotide synthase, encoded by WP_012700046.1.
- 2 H+ + Molybdate + Adenylated molybdopterin -> AMP + Cu2+ + H2O + Molybdenum cofactor in the cytosol. Molybdenum cofactor synthase, encoded by ACZ5DL_RS17055 [WP_012700048_1].
- D-Ribulose 5-phosphate -> 3,4-dihydroxy-2-butanone 4-phosphate + Formate + H+ in the cytosol. 3,4-Dihydroxy-2-butanone-4-phosphate synthase (EC 4.1.99.12), encoded by ribBA [WP_012699350_1].
- 2,3-dihydroxybenzoylserine + H2O -> 2,3-Dihydroxybenzoate + L-Serine in the cytosol. 2,3-dihydroxybenzoylserine hydrolase, no gene assigned.
- 2,3-Dihydro-2,3-dihydroxybenzoate + NAD+ <-> 2,3-Dihydroxybenzoate + H+ + NADH in the cytosol. 2,3-dihydro-2,3-dihydroxybenzoate dehydrogenase (EC 1.3.1.28), encoded by ACZ5DL_RS13700 [WP_012700722_1].
- 2,3-Dihydroxybenzoate + ATP + H+ -> (2,3-Dihydroxybenzoyl)adenylate + Diphosphate in the cytosol. 2,3-dihydroxybenzoate adenylate synthase (EC 2.7.7.58), encoded by ACZ5DL_RS13685 [WP_012700725_1].
- 3 (2,3-Dihydroxybenzoyl)adenylate + 3 L-seryl-AMP -> 6 AMP + Enterochelin + 9 H+ in the cytosol. Enterochelin synthase, encoded by ACZ5DL_RS08045 [WP_012701866_1].
- ATP + H+ + L-Serine <-> Diphosphate + L-seryl-AMP in the cytosol. (L-seryl)adenylate synthase, encoded by ACZ5DL_RS13695 [WP_012700723_1].
- ATP + Dihydropteroate + L-Glutamate -> ADP + 7,8-Dihydrofolate + H+ + Phosphate in the cytosol. Dihydrofolate synthase (EC 6.3.2.17), encoded by folC [WP_012701947_1].
- 7,8-Dihydrofolate + H+ + NADPH <-> NADP+ + 5,6,7,8-Tetrahydrofolate in the cytosol. Dihydrofolate reductase (EC 1.5.1.3), encoded by WP_012699682.1 or ACZ5DL_RS00940 [WP_012703277_1].
- D-Erythrose 4-phosphate + H2O + NAD+ <-> 4-Phospho-D-erythronate + 2 H+ + NADH in the cytosol. Erythrose 4-phosphate dehydrogenase (EC 1.2.1.72), encoded by epd [WP_012699239_1] or ACZ5DL_RS11535 [WP_012701159_1].
- 4-Phospho-D-erythronate + NAD+ <-> H+ + NADH + 2-Oxo-3-hydroxy-4-phosphobutanoate in the cytosol. Erythronate 4-phosphate (4per) dehydrogenase (EC 1.1.1.290), encoded by pdxB [WP_012701540_1].
- L-Glutamate + 2-Oxo-3-hydroxy-4-phosphobutanoate <-> 2-Oxoglutarate + O-Phospho-4-hydroxy-L-threonine in the cytosol. O-Phospho-4-hydroxy-L-threonine:2-oxoglutarate aminotransferase (EC 2.6.1.52), encoded by serC [WP_012700212_1].
- H2O + O-Phospho-4-hydroxy-L-threonine -> 4-Hydroxy-L-threonine + Phosphate in the cytosol. 4-Hydroxy-L-threonine synthase (EC 4.2.3.1), encoded by thrC [WP_012702462_1].
- 4-Hydroxy-L-threonine + ATP -> ADP + H+ + O-Phospho-4-hydroxy-L-threonine in the cytosol. 4-Hydroxy-L-threonine kinase (EC 2.7.1), no gene assigned.
- FAD + H+ + NADH -> FADH2 + NAD+ in the cytosol. FAD reductase (EC 1.5.1.45), encoded by ACZ5DL_RS16620 [WP_012700138_1] or ACZ5DL_RS01285 [WP_012703206_1].
- FADH2 + 2 Fe3+ -> FAD + 2 Fe2+ + 2 H+ in the cytosol. Fe(III) reduction, encoded by ACZ5DL_RS01285 [WP_012703206_1].
- ATP + L-Cysteine + L-Glutamate -> ADP + Gamma-L-Glutamyl-L-cysteine + H+ + Phosphate in the cytosol. Gamma-glutamylcysteine synthetase (EC 6.3.2.2), encoded by gshA [WP_012699184_1].
- ATP + Gamma-L-Glutamyl-L-cysteine + Glycine -> ADP + Reduced glutathione + H+ + Phosphate in the cytosol. Glutathione synthetase (EC 6.3.2.3), encoded by gshB [WP_012699005_1].
- Formaldehyde + Reduced glutathione <-> Hydroxymethylglutathione in the cytosol. Formaldehyde glutathione ligase (spontaneous) (EC 4.4.1.22), spontaneous (no gene).
- Hydroxymethylglutathione + NAD+ <-> S-Formylglutathione + H+ + NADH in the cytosol. Formaldehyde dehydrogenase (EC 1.1.1, 1.1.1.284), encoded by ACZ5DL_RS05420 [WP_012702390_1].
- S-Formylglutathione + H2O -> Formate + Reduced glutathione + H+ in the cytosol. S-Formylglutathione hydralase (EC 3.1.2.12), encoded by fghA [WP_012702389_1].
- Oxidized glutathione + H+ + NADPH <-> 2 Reduced glutathione + NADP+ in the cytosol. Glutathione oxidoreductase (EC 1.8.1.7), encoded by gorA [WP_012701078_1].
- Reduced glutathione + H2O -> Cys-Gly + L-Glutamate in the periplasm. Glutathione hydralase (periplasmic) (EC 3.4.19, 3.4.19.13), encoded by ggt [WP_012699034_1].
- GTP + H2O -> 2-Amino-4-hydroxy-6-(erythro-1,2,3-trihydroxypropyl)dihydropteridine triphosphate + Formate + H+ in the cytosol. GTP cyclohydrolase I (EC 3.5.4.16), encoded by folE [WP_012700955_1] or folE2 [WP_012701477_1].
- 2-Amino-4-hydroxy-6-(erythro-1,2,3-trihydroxypropyl)dihydropteridine triphosphate + H2O -> Dihydroneopterin monophosphate + H+ + Diphosphate in the cytosol. Dihydroneopterin triphosphate pyrophosphatase (EC 3.6.1.67), encoded by ACZ5DL_RS17415 [WP_012699983_1] or WP_012700473.1 or ACZ5DL_RS14265 [WP_012700611_1] or recQ [WP_012701821_1] or ACZ5DL_RS00880 [WP_012703289_1].
- Dihydroneopterin monophosphate + H2O -> Dihydroneopterin + Phosphate in the cytosol. Dihydroneopterin monophosphate dephosphorylase (EC 3.6.1.-), encoded by WP_012700473.1 or ACZ5DL_RS14265 [WP_012700611_1] or recQ [WP_012701821_1] or ACZ5DL_RS00880 [WP_012703289_1] or ACZ5DL_RS15620 [WP_072432625_1].
- ATP + GTP -> AMP + Guanosine 3'-diphosphate 5'-triphosphate + H+ in the cytosol. GTP diphosphokinase (EC 2.7.6.5), encoded by relA [WP_012702227_1].
- Guanosine 3'-diphosphate 5'-triphosphate + H2O -> H+ + Phosphate + Guanosine 3',5'-bis(diphosphate) in the cytosol. Guanosine-5'-triphosphate,3'-diphosphate diphosphatase (EC 3.6.1.40), encoded by ppx [WP_012703210_1].
- H2O + Guanosine 3',5'-bis(diphosphate) -> GDP + Diphosphate in the cytosol. Guanosine-3',5'-bis(diphosphate) 3'-diphosphatase (EC 3.1.7.2), encoded by spoT [WP_012698969_1].
- 4-Amino-5-hydroxymethyl-2-methylpyrimidine + ATP -> 4-Amino-2-methyl-5-phosphomethylpyrimidine + ADP + H+ in the cytosol. Hydroxymethylpyrimidine kinase (ATP) (EC 2.7.1.49), encoded by thiE [WP_012699591_1] or ACZ5DL_RS19300 [WP_041807505_1] or cysZ [WP_050764359_1].
- Chorismate <-> Isochorismate in the cytosol. Isochorismate synthase (EC 5.4.4.2), encoded by ACZ5DL_RS13680 [WP_012700726_1].
- H2O + Isochorismate -> 2,3-Dihydro-2,3-dihydroxybenzoate + Pyruvate in the cytosol. Isochorismatase (EC 3.3.2.1), encoded by WP_012700724.1.
- H+ + Octanoyl-ACP (n-C8:0ACP) -> Acyl carrier protein + Octanoate (protein bound) in the cytosol. Lipoyl(octanoyl) transferase, encoded by lipB [WP_012699515_1].
- 3-Methyl-2-oxobutanoate + H2O + 5,10-Methylenetetrahydrofolate -> 2-Dehydropantoate + 5,6,7,8-Tetrahydrofolate in the cytosol. 3-methyl-2-oxobutanoate hydroxymethyltransferase (EC 2.1.2.11), encoded by panB [WP_012703113_1] or panB [WP_041807617_1].
- 2-Dehydropantoate + H+ + NADPH -> NADP+ + (R)-Pantoate in the cytosol. 2-dehydropantoate 2-reductase (EC 1.1.1.169), encoded by WP_012699986.1 or ACZ5DL_RS02190 [WP_012703038_1].
- H2O + NAD+ -> AMP + 2 H+ + NMN in the cytosol. NAD diphosphatase (EC 3.6.1.9), encoded by WP_012701321.1 or ligA [WP_012701580_1].
- H2O + NMN -> H+ + Nicotinamide + Alpha-D-Ribose 5-phosphate in the cytosol. NMN nucleosidase (EC 3.2.2.14), no gene assigned.
- H2O + Nicotinamide -> Nicotinate + Ammonium in the cytosol. Nicotinamidase (EC 3.5.1.19), encoded by ACZ5DL_RS23215 [WP_012698774_1] or ACZ5DL_RS12550 [WP_012700958_1] or pncA [WP_012703093_1].
- ATP + NAD+ -> ADP + H+ + NADP+ in the cytosol. NAD kinase (EC 2.7.1.23), encoded by ACZ5DL_RS07700 [WP_012701937_1].
- ATP + Deamino-NAD+ + Ammonium -> AMP + H+ + NAD+ + Diphosphate in the cytosol. NAD synthase (nh3) (EC 6.3.1.5), encoded by WP_012699840.1.
- H2O + NMN -> Phosphate + N Ribosylnicotinamide C11H15N2O5 in the extracellular space. Nmn hydrolysis (EC 3.1.3.5), encoded by queD [WP_012701419_1].
- N-((R)-4-Phosphopantothenoyl)-L-cysteine + H+ -> CO2 + Pantetheine 4'-phosphate in the cytosol. Phosphopantothenoylcysteine decarboxylase (EC 4.1.1.36), encoded by coaBC [WP_012698981_1].
- ATP + H+ + Pantetheine 4'-phosphate -> Dephospho-CoA + Diphosphate in the cytosol. Pantetheine-phosphate adenylyltransferase (EC 2.7.7.3), encoded by coaD [WP_012699037_1].
- ATP + Dephospho-CoA -> ADP + CoA + H+ in the cytosol. Dephospho-CoA kinase (EC 2.7.1.24), encoded by coaE [WP_012699851_1].
- 2-Succinyl-6-hydroxy-2,4-cyclohexadiene-1-carboxylate -> H2O + O-Succinylbenzoate in the cytosol. O-succinylbenzoate-CoA synthase (EC 4.2.1.113), no gene assigned.
- ATP + CoA + O-Succinylbenzoate -> AMP + Diphosphate + O-Succinylbenzoyl-CoA in the cytosol. O-succinylbenzoate-CoA ligase (EC 6.2.1.26), encoded by ACZ5DL_RS13230 [WP_012700815_1].
- O-Succinylbenzoyl-CoA -> CoA + 1,4-Dihydroxy-2-naphthoate in the cytosol. Naphthoate synthase (EC 4.1.3.36), encoded by ACZ5DL_RS06285 [WP_012702215_1].
- Coproporphyrinogen III + 2 H+ + O2 -> 2 CO2 + 2 H2O + Protoporphyrinogen IX in the cytosol. Coproporphyrinogen oxidase (O2 required) (EC 1.3.3.3), encoded by WP_012698718.1.
- 1.5 O2 + Protoporphyrinogen IX -> 3 H2O + Protoporphyrin in the cytosol. Protoporphyrinogen oxidase (aerobic) (EC 1.3.3.4), encoded by prmB [WP_012700959_1] or hemJ [WP_012703077_1].
- 2 S-Adenosyl-L-methionine + Coproporphyrinogen III -> 2 CO2 + 2 5'-Deoxyadenosine + 2 L-Methionine + Protoporphyrinogen IX in the cytosol. Oxygen Independent coproporphyrinogen-III oxidase (EC 1.3.99.22), encoded by WP_012698988.1 or hemN [WP_012700608_1].
- L-Glutamate 1-semialdehyde <-> 5-Amino-4-oxopentanoate in the cytosol. Glutamate-1-semialdehyde aminotransferase (EC 5.4.3.8), encoded by hemL [WP_012699590_1].
- 2 5-Amino-4-oxopentanoate -> H+ + 2 H2O + Porphobilinogen in the cytosol. Porphobilinogen synthase (EC 4.2.1.24), encoded by hemB [WP_012703212_1].
- H2O + 4 Porphobilinogen -> Hydroxymethylbilane + 4 Ammonium in the cytosol. Hydroxymethylbilane synthase (EC 4.3.1.8), encoded by hemC [WP_041807441_1].
- Hydroxymethylbilane -> H2O + Uroporphyrinogen III in the cytosol. Uroporphyrinogen-III synthase (EC 4.2.1.75), encoded by ACZ5DL_RS01185 [WP_012703226_1].
- 2 S-Adenosyl-L-methionine + Uroporphyrinogen III -> 2 S-Adenosyl-L-homocysteine + Dihydrosirohydrochlorin + H+ in the cytosol. Uroporphyrinogen methyltransferase (EC 2.1.1.107), encoded by cobA [WP_012700920_1] or cysG [WP_012701377_1] or WP_012703225.1.
- Dihydrosirohydrochlorin + NAD+ -> H+ + NADH + Sirohydrochlorin in the cytosol. Sirohydrochlorin dehydrogenase (NAD) (EC 1.3.1.76), encoded by cysG [WP_012701377_1].
- 4 H+ + Uroporphyrinogen III -> 4 CO2 + Coproporphyrinogen III in the cytosol. Uroporphyrinogen decarboxylase (uroporphyrinogen III) (EC 4.1.1.37), encoded by hemE [WP_012703001_1].
- L-Glutamyl-tRNA(Glu) + H+ + NADPH -> L-Glutamate 1-semialdehyde + NADP+ + TRNA (Glu) in the cytosol. Glutamyl-tRNA reductase (EC 1.2.1.70), encoded by hemA [WP_041807400_1].
- ATP + L-Glutamate + TRNA (Glu) -> AMP + L-Glutamyl-tRNA(Glu) + Diphosphate in the cytosol. Glutamyl-tRNA synthetase (EC 6.1.1.24), encoded by gltX [WP_012700626_1] or gluQRS [WP_012702756_1].

Genes: ACZ5DL_RS10395, thrC, pabC, mltG, ubiE, rraA, thiC, WP_072432509.1, panD, nadB, ACZ5DL_RS17055, WP_012700046.1, bioB, ispE, ACZ5DL_RS00770, moaC, pqqE, WP_012698718.1, WP_012698988.1, hemN, ribBA, ACZ5DL_RS13700, ACZ5DL_RS13685, WP_012699682.1, ACZ5DL_RS00940, folC, ispA, rpsA, WP_012700473.1, ACZ5DL_RS14265, recQ, ACZ5DL_RS00880, ACZ5DL_RS15620, ACZ5DL_RS17415, coaE, WP_012699986.1, ACZ5DL_RS02190, WP_012702408.1, dxs, epd, ACZ5DL_RS11535, ACZ5DL_RS08045, ACZ5DL_RS16620, ACZ5DL_RS01285, ACZ5DL_RS05420, hemH, ribF, ACZ5DL_RS13845, ssuE, hemL, gshA, hemA, gltX, gluQRS, gorA, ggt, gshB, folE, folE2, ppx, relA, ubiA, cyoE, hemC, thiE, ACZ5DL_RS19300, cysZ, nifU, nifS, iscU, ACZ5DL_RS04665, cyaY, iscA, ACZ5DL_RS13680, WP_012700724.1, ACZ5DL_RS20315, idi, ispH, lipB, lipA, ACZ5DL_RS19015, ispF, ispD, ACZ5DL_RS18400, panB, moaB, moaE, ACZ5DL_RS04175, WP_012701321.1, ligA, ACZ5DL_RS07700, WP_012699840.1, queD, ACZ5DL_RS23215, ACZ5DL_RS12550, pncA, nadC, ACZ5DL_RS06285, ACZ5DL_RS04470, serC, ubiD, ubiB, panC, pdxH, pdxJ, WP_012703150.1, pdxB, ACZ5DL_RS20770, hemB, coaBC, spoT, prmB, hemJ, coaD, nadA, WP_012700803.1, ribH, ACZ5DL_RS20440, ACZ5DL_RS13695, fghA, cysG, ACZ5DL_RS13230, thiL, thiI, uppS, cobA, WP_012703225.1, ACZ5DL_RS01185, hemE